Phosphatidylethanolamine Biosynthesis PE(20:4(8Z,11Z,14Z,17Z)/20:1(11Z)) (PW133200)

Organism: Mus musculus
Category: Metabolic
Propagated by homology from PW016462

Summary
Phosphatidylethanolamines (PE) are a class of phospholipids that incorporate a phosphoric acid headgroup into a diacylglycerol backbone. They are the second most abundant phospholipid in eukaryotic cell membranes, and contrary to phosphatidylcholine, it is concentrated with phosphatidylserine in the cell membrane's inner leaflet. In Homo sapiens, there exist two phosphatidylethanolamine biosynthesis pathways. In the visualization, all enzymes that are dark green in colour are membrane-localized. The first pathway synthesizes phosphatidylethanolamine from ethanolamine via the Kennedy pathway. First, the cytosol-localized enzyme choline/ethanolamine kinase catalyzes the conversion of choline into phosphocholine. Second, choline-phosphate cytidylyltransferase, localized to the endoplasmic reticulum membrane, catalyzes the conversion of phosphocholine to CDP-choline. Last, choline/ethanolaminephosphotransferase catalyzes phosphatidylcholine biosynthesis from CDP-choline. It requires either magnesium or manganese ions as cofactors. Phosphatidylethanolamine is also synthesized from phosphatidylserine at the mitochondrial inner membrane by phosphatidylserine decarboxylase. Phosphatidylserine, itself, is synthesized using a base-exchange reaction with phosphatidylcholine. This reaction is catalyzed by phosphatidylserine synthase which is located in the endoplasmic reticulum membrane.

Reactions among these elements
1. Ethanolamine + Adenosine triphosphate => O-Phosphoethanolamine + Adenosine diphosphate + Hydrogen Ion; catalysed by Choline/ethanolamine kinase (Chka)
2. Cytidine triphosphate + O-Phosphoethanolamine => Pyrophosphate + CDP-ethanolamine; catalysed by Ethanolamine-phosphate cytidylyltransferase (Pcyt2)
3. CDP-ethanolamine + DG(20:4(8Z,11Z,14Z,17Z)/20:1(11Z)/0:0) => Cytidine monophosphate + PE(20:4(8Z,11Z,14Z,17Z)/20:1(11Z)); catalysed by Choline/ethanolaminephosphotransferase
4. PC(20:4(8Z,11Z,14Z,17Z)/20:1(11Z)) + L-Serine => Choline + PS(20:4(8Z,11Z,14Z,17Z)/20:1(11Z)); catalysed by Phosphatidylserine synthase
5. PS(20:4(8Z,11Z,14Z,17Z)/20:1(11Z)) => PE(20:4(8Z,11Z,14Z,17Z)/20:1(11Z)) + Carbon dioxide; catalysed by Phosphatidylserine decarboxylase

Proteins
Ethanolamine-phosphate cytidylyltransferase (Pcyt2, Q922E4)

Metabolites
Adenosine diphosphate; Adenosine triphosphate; Carbon dioxide; CDP-ethanolamine; Choline; Cytidine monophosphate; Cytidine triphosphate; DG(20:4(8Z,11Z,14Z,17Z)/20:1(11Z)/0:0); Ethanolamine; Hydrogen Ion; L-Serine; O-Phosphoethanolamine; PC(20:4(8Z,11Z,14Z,17Z)/20:1(11Z)); PE(20:4(8Z,11Z,14Z,17Z)/20:1(11Z)); Phosphatidylcholine; PS(20:4(8Z,11Z,14Z,17Z)/20:1(11Z)); Pyrophosphate